Model Exported from COBRA Toolbox (Lishijiagg/GEMs-butyrate): Plant polysaccharide degradation
Organism: Bacteroides fragilis 638R
7 reactions and 5 genes.

1. arabinotriose arabinosidase, periplasmatic (ARABASE3epp)
   Arabinotriose + 2 H2O => 3 L-arabinose  (periplasm)

2. Arabinoxylan degradation, gut microbiota specific, periplasmatic (ARABINOXYL_DEGepp)
   Arabinoxylan + 53 H2O => 18 L-arabinose + 3 D-Galactose + 3 D-glucose + 30 aldehydo-D-xylose  (periplasm)

3. a-galactosidase (melibiose) (GALS3), EC 3.2.1.22
   H2O + Melibiose => D-Galactose + D-glucose  (cytoplasm)
   Genes: 862962.26.peg.1512 or 862962.26.peg.284 or 862962.26.peg.290 or 862962.26.peg.4462 or 862962.26.peg.560

4. a-galactosidase (stachyose) (STYSGH), EC 3.2.1.22
   H2O + Stachyose <=> D-Galactose + Raffinose  (cytoplasm)
   Genes: 862962.26.peg.1512 or 862962.26.peg.284 or 862962.26.peg.290 or 862962.26.peg.4462 or 862962.26.peg.560

5. Raffinose galactohydrolase (RAFGH), EC 3.2.1.22
   H2O + Raffinose => D-Galactose + Sucrose  (cytoplasm)
   Genes: 862962.26.peg.1512 or 862962.26.peg.284 or 862962.26.peg.290 or 862962.26.peg.4462 or 862962.26.peg.560

6. sucrose hydrolyzing enzyme (SUCR), EC 3.2.1.26
   H2O + Sucrose => D-Fructose + D-glucose  (cytoplasm)

7. Xylotetraose degradation (XYLOTTR_DEG)
   4 H2O + Xylooligosaccharide, xylotetraose => 4 aldehydo-D-xylose  (cytoplasm)